One subsystem of Model Exported from COBRA Toolbox (hongzhonglu/yeast_GEM_multi_omics_analysis), a genome-scale metabolic model of Saccharomyces cerevisiae S288C: 15 reactions and 4 genes.

reaction | equation | compartment | EC | gene rule | PMID
GDP transport | GDP (s_0740) <-> GDP (s_0739) | cytoplasm | - | - | -
GDP-alpha-D-mannose transport | GDP-alpha-D-mannose (s_0743) <-> GDP-alpha-D-mannose (s_0744) | cytoplasm | - | VRG4 [YGL225W] | -
H+ diffusion | H+ (s_0794) <-> H+ (s_0797) | cytoplasm | - | - | -
water diffusion | H2O (s_0803) <-> H2O (s_0806) | cytoplasm | - | - | -
ceramide transport | ceramide backbone (s_3721) -> ceramide backbone (s_3722) | cytoplasm | - | - | -
inositol phosphomannosylinositol phosphoceramide transport | inositol phosphomannosylinositol phosphoceramide backbone (s_0859) -> inositol phosphomannosylinositol phosphoceramide backbone (s_3723) | cytoplasm | - | - | -
inositol-P-ceramide transport | inositol-P-ceramide backbone (s_0892) -> inositol-P-ceramide backbone (s_3724) | cytoplasm | - | - | -
mannosylinositol phosphorylceramide transport | mannosylinositol phosphorylceramide backbone (s_1114) -> mannosylinositol phosphorylceramide backbone (s_3725) | cytoplasm | - | - | -
Calcium-transporting ATPase 2 (EC 3.6.3.8) (Golgi Ca(2+)-ATPase) | H2O + Ca(2+) + ATP -> H+ + phosphate + Ca(2+) + ADP | cytoplasm | - | PMR1 [YGL167C] | -
Anion/proton exchange transporter GEF1 (CLC protein GEF1) (ClC-A) (ClC-Y1) (Voltage-gated chloride channel) [Cleaved into: GEF1 N-terminal; GEF1 C-terminal] | chloride (s_3926) <-> chloride (s_3778) | cytoplasm | - | GEF1 [YJR040W] | -
Copper-transporting ATPase (EC 3.6.3.54) (Cu(2+)-ATPase) | ATP + H2O + Cu2(+) -> ADP + H+ + phosphate + Cu2(+) | cytoplasm | - | CCC2 [YDR270W] | -
phosphate transport | phosphate (s_1322) <-> phosphate (s_1325) | cytoplasm | - | - | -
UDP transport | UDP (s_1538) <-> UDP (s_1539) | cytoplasm | - | - | -
UMP transport | UMP (s_1545) <-> UMP (s_1546) | cytoplasm | - | - | -
UDP-N-acetyl-alpha-D-glucosamine transport | UDP-N-acetyl-alpha-D-glucosamine (s_1544) <-> UDP-N-acetyl-alpha-D-glucosamine (s_4025) | cytoplasm | - | - | -

Genes: VRG4, PMR1, GEF1, CCC2

Subsystem: Transport [c, g]